MetaCyc:vitamin E biosynthesis (tocopherols) in an organism or community that the file does not name
Subsystem of Model Exported from COBRA Toolbox (emilpaulitz/PCM), a genome-scale metabolic model of an organism or community that the file does not name. It holds 6 reactions and 12 genes.

1. S-adenosyl-L-methionine:2-methyl-6-phytyl-1,4-benzoquinol C3-methyltransferase, EC 2.1.1.295
   S-Adenosylmethionine + 2-Methyl-6-phytylquinol ⇌ Adenosylhomocysteine + H+, proton + 2,3-Dimethyl-5-phytylquinol  (chloroplast)
   Genes: CFC21_064089 or CFC21_069819 or CFC21_088550 or CFC21_092980 or CFC21_092984 or lcl_CM022223.1_prot_KAF7056709.1_392 or lcl_CM022224.1_prot_KAF7063292.1_427

2. gamma-tocopherol lyase (decyclizing), EC 5.5.1.24
   2,3-Dimethyl-5-phytylquinol ⇌ gamma-Tocopherol  (chloroplast)
   Genes: CFC21_002319 or CFC21_011970

3. S-adenosyl-L-methionine:gamma-tocopherol 5-O-methyltransferase, EC 2.1.1.95
   S-Adenosylmethionine + gamma-Tocopherol → Adenosylhomocysteine + H+, proton + alpha-Tocopherol  (chloroplast)
   Genes: CFC21_084100 or CFC21_093265
   Note: Imported from aragem model, gpr from Uniprot

4. delta-tocopherol lyase (decyclizing), EC 5.5.1.24
   2-Methyl-6-phytylquinol ⇌ delta-Tocopherol  (chloroplast)
   Genes: CFC21_002319 or CFC21_011970

5. S-adenosyl-L-methionine:delta-tocopherol 5-O-methyltransferase, EC 2.1.1.95
   S-Adenosylmethionine + delta-Tocopherol → Adenosylhomocysteine + H+, proton + beta-Tocopherol  (chloroplast)
   Genes: CFC21_084100 or CFC21_093265
   Note: Imported from aragem model, gpr from Uniprot

6. 4-hydroxyphenylpyruvate:oxygen oxidoreductase (hydroxylating,decarboxylating); 1.13.11.27
   O2, oxygen + 3-(4-Hydroxyphenyl)pyruvate → CO2, carbon dioxide + Homogentisate  (chloroplast)
   Genes: AT1G06570

Genes: CFC21_084100, CFC21_093265, CFC21_064089, CFC21_069819, CFC21_088550, CFC21_092980, CFC21_092984, lcl_CM022223.1_prot_KAF7056709.1_392, lcl_CM022224.1_prot_KAF7063292.1_427, CFC21_002319, CFC21_011970, AT1G06570